One subsystem of 1262989.0 (lanl/friendlyNets), a genome-scale metabolic model of Firmicutes bacterium CAG:94: 5 reactions and 3 genes.
The model file names no subsystems; reactions are grouped by the subsystem or pathway that their identifiers have in BiGG, VMH, KEGG or MetaCyc, so a group may be only a fragment of its pathway.

- Pyridoxal + ATP → Pyridoxal phosphate + ADP + H+ in the cytosol. ATP:pyridoxal 5'-phosphotransferase (EC 2.7.1.35), encoded by CDD30688.1.
- 4-(Phosphonooxy)-threonine + H2O → 4-Hydroxy-L-threonine + Phosphate in the cytosol. O-Phospho-4-hydroxy-L-threonine phospho-lyase (adding water) (EC 4.2.3.1), encoded by CDD31140.1.
- Pyridoxol + ATP → Pyridoxine phosphate + ADP + H+ in the cytosol. ATP:pyridoxine 5'-phosphotransferase (EC 2.7.1.-, 2.7.1.35), encoded by CDD30688.1.
- PM + ATP → Pyridoxamine phosphate + ADP + H+ in the cytosol. ATP:pyridoxal 5'-phosphotransferase (EC 2.7.1.35), encoded by CDD30688.1.
- 2-Oxoglutarate + 4-(Phosphonooxy)-threonine ⇌ 2-Oxo-3-hydroxy-4-phosphobutanoate + L-Glutamate in the cytosol. O-Phospho-4-hydroxy-L-threonine:2-oxoglutarate aminotransferase (EC 2.6.1.52), encoded by CDD29948.1.

Genes: CDD30688.1, CDD31140.1, CDD29948.1

Subsystem: Vitamin B6 metabolism